Folate biosynthesis - Stutzerimonas stutzeri 28a24
KEGG pathway pstt00790
Organism: Stutzerimonas stutzeri 28a24 (Prokaryotes > Bacteria > other Gammaproteobacteria > Stutzerimonas)
The steps and any description are KEGG's general ones. This genome's genes are matched to them by orthology.
Only part of this genome's gene assignments is listed here.
Class: Metabolism > Metabolism of cofactors and vitamins

Molybdenum cofactor biosynthesis, GTP => molybdenum cofactor (module M00880, complete in this genome):
(1) GTP => (8S)-3',8-Cyclo-7,8-dihydroguanosine 5'-triphosphate. GTP + S-Adenosyl-L-methionine + Reduced acceptor <=> (8S)-3',8-Cyclo-7,8-dihydroguanosine 5'-triphosphate + 5'-Deoxyadenosine + L-Methionine + Acceptor (R09394, EC 4.1.99.22). Catalysed by GTP 3',8-cyclase: CH92_08700.
(2) (8S)-3',8-Cyclo-7,8-dihydroguanosine 5'-triphosphate => Precursor Z. (8S)-3',8-Cyclo-7,8-dihydroguanosine 5'-triphosphate + H2O <=> Precursor Z + Diphosphate (R11372, EC 4.6.1.17). Catalysed by cyclic pyranopterin monophosphate synthase: moaC (CH92_05190).
(3) Precursor Z => Molybdopterin. Precursor Z + 2 Thiocarboxy-[sulfur-carrier protein] <=> Molybdopterin + 2 Sulfur-carrier protein (R09395, EC 2.8.1.12). Catalysed by molybdopterin synthase catalytic subunit: CH92_05200.
(4) Molybdopterin => Adenylated molybdopterin. ATP + Molybdopterin <=> Diphosphate + Adenylated molybdopterin (R09726, EC 2.7.7.75). Catalysed by molybdopterin adenylyltransferase: CH92_12970.
(5) Adenylated molybdopterin => Molybdoenzyme molybdenum cofactor. Adenylated molybdopterin + Molybdate <=> Molybdoenzyme molybdenum cofactor + AMP + H2O (R09735, EC 2.10.1.1). Catalysed by molybdopterin molybdotransferase: CH92_12965.

Tetrahydrofolate biosynthesis, GTP => THF (module M00126, partly present):
(1) GTP => Formamidopyrimidine nucleoside triphosphate. GTP + H2O <=> Formamidopyrimidine nucleoside triphosphate (R00428, EC 3.5.4.16). Catalysed by GTP cyclohydrolase IA: CH92_08415.
(2) Formamidopyrimidine nucleoside triphosphate => 2,5-Diaminopyrimidine nucleoside triphosphate. Formamidopyrimidine nucleoside triphosphate + H2O <=> 2,5-Diaminopyrimidine nucleoside triphosphate + Formate (R05046, EC 3.5.4.16). Catalysed by GTP cyclohydrolase IA: CH92_08415.
(3) 2,5-Diaminopyrimidine nucleoside triphosphate <=> 2,5-Diamino-6-(5'-triphosphoryl-3',4'-trihydroxy-2'-oxopentyl)-amino-4-oxopyrimidine (R05048, EC 3.5.4.16). Catalysed by GTP cyclohydrolase IA: CH92_08415.
(4) 2,5-Diamino-6-(5'-triphosphoryl-3',4'-trihydroxy-2'-oxopentyl)-amino-4-oxopyrimidine => 7,8-Dihydroneopterin 3'-triphosphate. 7,8-Dihydroneopterin 3'-triphosphate + H2O <=> 2,5-Diamino-6-(5'-triphosphoryl-3',4'-trihydroxy-2'-oxopentyl)-amino-4-oxopyrimidine (R04639, EC 3.5.4.16). Catalysed by GTP cyclohydrolase IA: CH92_08415.
(5) 7,8-Dihydroneopterin 3'-triphosphate => Dihydroneopterin phosphate. Reaction R04638.
(6) Dihydroneopterin phosphate => 7,8-Dihydroneopterin. Reaction R04621.
(7) 7,8-Dihydroneopterin => 6-(Hydroxymethyl)-7,8-dihydropterin. 7,8-Dihydroneopterin <=> Glycolaldehyde + 6-(Hydroxymethyl)-7,8-dihydropterin (R03504, EC 4.1.2.25). Catalysed by 7,8-dihydroneopterin aldolase/epimerase/oxygenase: CH92_02740.
(8) 6-(Hydroxymethyl)-7,8-dihydropterin => 6-Hydroxymethyl-7,8-dihydropterin diphosphate. ATP + 6-(Hydroxymethyl)-7,8-dihydropterin <=> AMP + 6-Hydroxymethyl-7,8-dihydropterin diphosphate (R03503, EC 2.7.6.3). Catalysed by 2-amino-4-hydroxy-6-hydroxymethyldihydropteridine diphosphokinase: CH92_02745, CH92_04760.
(9) From the product of step 7: 6-(Hydroxymethyl)-7,8-dihydropterin => Dihydropteroate. 6-(Hydroxymethyl)-7,8-dihydropterin + 4-Aminobenzoate <=> Dihydropteroate + H2O (R03066, EC 2.5.1.15). Catalysed by dihydropteroate synthase: folP (CH92_04645).
(10) From the product of step 8: 6-Hydroxymethyl-7,8-dihydropterin diphosphate => Dihydropteroate. 6-Hydroxymethyl-7,8-dihydropterin diphosphate + 4-Aminobenzoate <=> Diphosphate + Dihydropteroate (R03067, EC 2.5.1.15). Catalysed by dihydropteroate synthase: folP.
(11) Dihydropteroate => Dihydrofolate. ATP + Dihydropteroate + L-Glutamate <=> ADP + Orthophosphate + Dihydrofolate (R02237, EC 6.3.2.12, 6.3.2.17). Catalysed by dihydrofolate synthase / folylpolyglutamate synthase: CH92_13375.
(12) Dihydrofolate <=> Tetrahydrofolate. Tetrahydrofolate + NAD+ <=> Dihydrofolate + NADH + H+ (R00936, EC 1.5.1.3). Catalysed by dihydrofolate reductase: CH92_20030; dihydromonapterin reductase / dihydrofolate reductase: CH92_05020. Alternatively: Tetrahydrofolate + NADP+ <=> Dihydrofolate + NADPH + H+ (R00939, EC 1.5.1.3). Catalysed by dihydrofolate reductase: CH92_20030; dihydromonapterin reductase / dihydrofolate reductase: CH92_05020.

PreQ1 biosynthesis, GTP => 7-Aminomethyl-7-deazaguanine (module M00988, partly present):
(1) GTP => Formamidopyrimidine nucleoside triphosphate. Reaction R00428 (CH92_08415), as in step 1 of module M00126.
(2) Formamidopyrimidine nucleoside triphosphate => 2,5-Diaminopyrimidine nucleoside triphosphate. Reaction R05046 (CH92_08415), as in step 2 of module M00126.
(3) 2,5-Diaminopyrimidine nucleoside triphosphate => 2,5-Diamino-6-(5'-triphosphoryl-3',4'-trihydroxy-2'-oxopentyl)-amino-4-oxopyrimidine. Reaction R05048 (CH92_08415), as in step 3 of module M00126.
(4) 2,5-Diamino-6-(5'-triphosphoryl-3',4'-trihydroxy-2'-oxopentyl)-amino-4-oxopyrimidine => 7,8-Dihydroneopterin 3'-triphosphate. Reaction R04639 (CH92_08415), as in step 4 of module M00126.
(5) 7,8-Dihydroneopterin 3'-triphosphate => 6-Carboxy-5,6,7,8-tetrahydropterin. 7,8-Dihydroneopterin 3'-triphosphate + H2O <=> 6-Carboxy-5,6,7,8-tetrahydropterin + Acetaldehyde + Triphosphate (R09959, EC 4.1.2.50). Catalysed by 6-pyruvoyltetrahydropterin/6-carboxytetrahydropterin synthase: CH92_12285.
(6) 6-Carboxy-5,6,7,8-tetrahydropterin => 7-Carboxy-7-carbaguanine. Reaction R10002.
(7) 7-Carboxy-7-carbaguanine => 7-Cyano-7-carbaguanine. 2 ATP + Ammonia + 7-Carboxy-7-carbaguanine <=> 2 AMP + 2 Diphosphate + 7-Cyano-7-carbaguanine (R09978, EC 6.3.4.20). Catalysed by 7-cyano-7-deazaguanine synthase: CH92_07185.
(8) 7-Cyano-7-carbaguanine => 7-Aminomethyl-7-carbaguanine. 7-Aminomethyl-7-carbaguanine + 2 NADP+ <=> 7-Cyano-7-carbaguanine + 2 NADPH + 2 H+ (R07605, EC 1.7.1.13). Catalysed by 7-cyano-7-deazaguanine reductase: CH92_08260.

Further reactions:
- GTP => 2,5-Diamino-6-(5-phospho-D-ribosylamino)pyrimidin-4(3H)-one. GTP + 4 H2O <=> Formate + 2,5-Diamino-6-(5-phospho-D-ribosylamino)pyrimidin-4(3H)-one + 2 Orthophosphate (R00425, EC 3.5.4.25). Catalysed by GTP cyclohydrolase II: CH92_18290; 3,4-dihydroxy 2-butanone 4-phosphate synthase / GTP cyclohydrolase II: CH92_18320.
- 7,8-Dihydroneopterin 3'-triphosphate => 6-Pyruvoyltetrahydropterin. 7,8-Dihydroneopterin 3'-triphosphate <=> 6-Pyruvoyltetrahydropterin + Triphosphate (R04286, EC 4.2.3.12). Catalysed by 6-pyruvoyltetrahydropterin/6-carboxytetrahydropterin synthase: CH92_12285.
- 7,8-Dihydroneopterin 3'-triphosphate <=> 7,8-Dihydromonapterin 3'-triphosphate (R11082, EC 5.1.99.7). Catalysed by D-erythro-7,8-dihydroneopterin triphosphate epimerase: folX (CH92_05015).
- 7,8-Dihydroneopterin => 7,8-Dihydroxanthopterin. 7,8-Dihydroneopterin + Oxygen <=> 7,8-Dihydroxanthopterin + Formate + Glycolaldehyde (R11037, EC 1.13.11.81). Catalysed by 7,8-dihydroneopterin aldolase/epimerase/oxygenase: CH92_02740.
- 7,8-Dihydroneopterin <=> 7,8-Dihydromonapterin (R11073, EC 5.1.99.8). Catalysed by 7,8-dihydroneopterin aldolase/epimerase/oxygenase: CH92_02740.
- 7,8-Dihydromonapterin => 5,6,7,8-Tetrahydromonapterin. 5,6,7,8-Tetrahydromonapterin + NADP+ <=> 7,8-Dihydromonapterin + NADPH + H+ (R11019, EC 1.5.1.50). Catalysed by dihydromonapterin reductase / dihydrofolate reductase: CH92_05020.
- Dihydrofolate <=> Folate. Dihydrofolate + NAD+ <=> Folate + NADH + H+ (R02235, EC 1.5.1.3). Catalysed by dihydrofolate reductase: CH92_20030.
- Folate => Tetrahydrofolate. Tetrahydrofolate + 2 NAD+ <=> Folate + 2 NADH + 2 H+ (R00937, EC 1.5.1.3). Catalysed by dihydrofolate reductase: CH92_20030.
- Tetrahydrofolate <=> THF-L-glutamate. ATP + Tetrahydrofolate + L-Glutamate <=> ADP + Orthophosphate + THF-L-glutamate (R00942, EC 6.3.2.17). Catalysed by dihydrofolate synthase / folylpolyglutamate synthase: CH92_13375.
- Folate => Tetrahydrofolate. Tetrahydrofolate + 2 NADP+ <=> Folate + 2 NADPH + 2 H+ (R00940, EC 1.5.1.3). Catalysed by dihydrofolate reductase: CH92_20030.
- Dihydrofolate <=> Folate. Dihydrofolate + NADP+ <=> Folate + NADPH + H+ (R02236, EC 1.5.1.3). Catalysed by dihydrofolate reductase: CH92_20030.
- Tetrahydrobiopterin => 4a-Hydroxytetrahydrobiopterin. L-Phenylalanine + Tetrahydrobiopterin + Oxygen <=> L-Tyrosine + 4a-Hydroxytetrahydrobiopterin (R07211, EC 1.14.16.1). Catalysed by phenylalanine-4-hydroxylase: phhA (CH92_04085).
- 4a-Hydroxytetrahydrobiopterin => Dihydrobiopterin. 4a-Hydroxytetrahydrobiopterin <=> Dihydrobiopterin + H2O (R04734, EC 4.2.1.96). Catalysed by 4a-hydroxytetrahydrobiopterin dehydratase: phhB (CH92_04080).
- 7,8-Dihydrobiopterin => Tetrahydrobiopterin. Tetrahydrobiopterin + NADP+ <=> 7,8-Dihydrobiopterin + NADPH + H+ (R11765, EC 1.5.1.3). Catalysed by dihydrofolate reductase: CH92_20030.
- Molybdoenzyme molybdenum cofactor => Guanylyl molybdenum cofactor. Molybdoenzyme molybdenum cofactor + GTP <=> Guanylyl molybdenum cofactor + Diphosphate (R11581, EC 2.7.7.77). Catalysed by molybdenum cofactor guanylyltransferase: CH92_12975.
- Molybdoenzyme molybdenum cofactor => Cytidylyl molybdenum cofactor. Molybdoenzyme molybdenum cofactor + CTP <=> Cytidylyl molybdenum cofactor + Diphosphate (R11582, EC 2.7.7.76). Catalysed by molybdenum cofactor cytidylyltransferase: CH92_03550.
- Chorismate => 4-Amino-4-deoxychorismate. Chorismate + L-Glutamine <=> 4-Amino-4-deoxychorismate + L-Glutamate (R01716, EC 2.6.1.85). Catalysed by para-aminobenzoate synthetase component I: pabB (CH92_09050).
- 4-Amino-4-deoxychorismate => 4-Aminobenzoate. 4-Amino-4-deoxychorismate <=> 4-Aminobenzoate + Pyruvate (R05553, EC 4.1.3.38). Catalysed by 4-amino-4-deoxychorismate lyase: CH92_06905.
- THF-polyglutamate <=> THF-polyglutamate. ATP + THF-polyglutamate(n) + L-Glutamate <=> ADP + Orthophosphate + THF-polyglutamate(n+1) (R04241, EC 6.3.2.17). Catalysed by dihydrofolate synthase / folylpolyglutamate synthase: CH92_13375.

Modules complete in this genome:
- Molybdenum cofactor biosynthesis, GTP => molybdenum cofactor (M00880)
